8-amino-7-oxononanoate biosynthesis I in Diaphorobacter nitroreducens
Subsystem of Diaphorobacter-nitroreducens (paromita98/RECONSTRUCTION-OF-GENOME-SCALE-METABOLIC-MODEL), a genome-scale metabolic model of Diaphorobacter nitroreducens. It holds 58 reactions and 14 genes.

reaction | equation | compartment | EC | gene rule | PMID
rxn02297_c0: 6-Carboxyhexanoyl-CoA:L-alanine C-carboxyhexanoyltransferase (decarboxylating) | H+ + L-Alanine + Pimeloyl-CoA → CO2 + CoA + 8-Amino-7-oxononanoate | cytosol | 2.3.1.47 | - | -
rxn05324_c0: Dodecanoyl-[acyl-carrier protein]:malonyl-CoA C-acyltransferase(decarboxylating, oxoacyl- and enoyl-reducing) | H+ + NADH + (2E)-Dodecenoyl-[acp] → NAD + Dodecanoyl-ACP | cytosol | 2.3.1.86 | NZ_CP016278_1_2143657_2142218 or NZ_CP016278_1_2519788_2518397 or NZ_CP016278_1_291452_293074 or NZ_CP016278_1_3121059_3119557 or NZ_CP016278_1_3744512_3746128 or NZ_CP016278_1_676449_678056 or NZ_CP016278_1_863707_862931 | -
rxn05345_c0: dodecanoyl-[acyl-carrier-protein]:malonyl-[acyl-carrier-protein] C-acyltransferase (decarboxylating) | H+ + Dodecanoyl-ACP + Malonyl-acyl-carrierprotein- → CO2 + 3-oxotetradecanoyl-acp + ACP | cytosol | 2.3.1.180 | NZ_CP016278_1_129987_130961 or NZ_CP016278_1_133138_134355 or NZ_CP016278_1_1539535_1540794 or NZ_CP016278_1_2143657_2142218 or NZ_CP016278_1_2519788_2518397 or NZ_CP016278_1_2683407_2682199 or NZ_CP016278_1_291452_293074 or NZ_CP016278_1_3121059_3119557 or NZ_CP016278_1_3744512_3746128 or NZ_CP016278_1_676449_678056 | -
rxn05342_c0: (3R)-3-Hydroxytetradecanoyl-[acyl-carrier-protein]:NADP+ oxidoreductase | NADP + HMA ⇌ H+ + NADPH + 3-oxotetradecanoyl-acp | cytosol | 2.3.1.86 | NZ_CP016278_1_131972_132709 or NZ_CP016278_1_2143657_2142218 or NZ_CP016278_1_2519788_2518397 or NZ_CP016278_1_291452_293074 or NZ_CP016278_1_3121059_3119557 or NZ_CP016278_1_3744512_3746128 or NZ_CP016278_1_676449_678056 | -
rxn05329_c0: (3R)-3-Hydroxybutanoyl-[acyl-carrier-protein] hydro-lyase | (R)-3-Hydroxybutanoyl-[acyl-carrier protein] → H2O + But-2-enoyl-[acyl-carrier protein] | cytosol | 4.2.1.59, 4.2.1.58, 4.2.1.60, 4.2.1.61 | NZ_CP016278_1_1669303_1668869 or NZ_CP016278_1_2683943_2683434 | -
rxn05322_c0: Butyryl-[acyl-carrier protein]:malonyl-CoA C-acyltransferase(decarboxylating, oxoacyl- and enoyl-reducing) | H+ + NADH + But-2-enoyl-[acyl-carrier protein] → NAD + Butyryl-ACP | cytosol | 2.3.1.86 | NZ_CP016278_1_2143657_2142218 or NZ_CP016278_1_2519788_2518397 or NZ_CP016278_1_291452_293074 or NZ_CP016278_1_3121059_3119557 or NZ_CP016278_1_3744512_3746128 or NZ_CP016278_1_676449_678056 or NZ_CP016278_1_863707_862931 | -
rxn05346_c0: butyryl-[acyl-carrier protein]:malonyl-[acyl-carrier-protein] C-acyltransferase (decarboxylating) | H+ + Butyryl-ACP + Malonyl-acyl-carrierprotein- → CO2 + 3-Oxohexanoyl-[acp] + ACP | cytosol | 2.3.1.180 | NZ_CP016278_1_129987_130961 or NZ_CP016278_1_133138_134355 or NZ_CP016278_1_1539535_1540794 or NZ_CP016278_1_2143657_2142218 or NZ_CP016278_1_2519788_2518397 or NZ_CP016278_1_2683407_2682199 or NZ_CP016278_1_291452_293074 or NZ_CP016278_1_3121059_3119557 or NZ_CP016278_1_3744512_3746128 or NZ_CP016278_1_676449_678056 | -
rxn05337_c0: (3R)-3-Hydroxyhexanoyl-[acyl-carrier-protein]:NADP+ oxidoreductase | NADP + D-3-Hydroxyhexanoyl-[acp] ⇌ H+ + NADPH + 3-Oxohexanoyl-[acp] | cytosol | 2.3.1.86 | NZ_CP016278_1_131972_132709 or NZ_CP016278_1_2143657_2142218 or NZ_CP016278_1_2519788_2518397 or NZ_CP016278_1_291452_293074 or NZ_CP016278_1_3121059_3119557 or NZ_CP016278_1_3744512_3746128 or NZ_CP016278_1_676449_678056 | -
rxn07981_c0: 3-hydroxyacyl-[acyl-carrier-protein] dehydratase (n-C4:0) | (R)-3-Hydroxyacyl-[acyl-carrier protein] ⇌ H2O + But-2-enoyl-[acyl-carrier protein] | cytosol | 4.2.1.59, 4.2.1.58, 4.2.1.60, 4.2.1.61 | NZ_CP016278_1_1669303_1668869 or NZ_CP016278_1_2683943_2683434 | -
rxn05330_c0: (3R)-3-Hydroxybutanoyl-[acyl-carrier-protein] hydro-lyase | D-3-Hydroxyhexanoyl-[acp] ⇌ H2O + (2E)-Hexenoyl-[acp] | cytosol | 2.3.1.86 | NZ_CP016278_1_1669303_1668869 or NZ_CP016278_1_2143657_2142218 or NZ_CP016278_1_2519788_2518397 or NZ_CP016278_1_2683943_2683434 or NZ_CP016278_1_291452_293074 or NZ_CP016278_1_3121059_3119557 or NZ_CP016278_1_3744512_3746128 or NZ_CP016278_1_676449_678056 | -
rxn05326_c0: Hexanoyl-[acyl-carrier protein]:malonyl-CoA C-acyltransferase(decarboxylating, oxoacyl- and enoyl-reducing) | H+ + NADH + (2E)-Hexenoyl-[acp] → NAD + Hexanoyl-ACP | cytosol | 2.3.1.86 | NZ_CP016278_1_2143657_2142218 or NZ_CP016278_1_2519788_2518397 or NZ_CP016278_1_291452_293074 or NZ_CP016278_1_3121059_3119557 or NZ_CP016278_1_3744512_3746128 or NZ_CP016278_1_676449_678056 or NZ_CP016278_1_863707_862931 | -
rxn05350_c0: hexanoyl-[acyl-carrier protein]:malonyl-[acyl-carrier-protein] C-acyltransferase (decarboxylating) | H+ + Hexanoyl-ACP + Malonyl-acyl-carrierprotein- → CO2 + 3-oxooctanoyl-acp + ACP | cytosol | 2.3.1.180 | NZ_CP016278_1_129987_130961 or NZ_CP016278_1_133138_134355 or NZ_CP016278_1_1539535_1540794 or NZ_CP016278_1_2143657_2142218 or NZ_CP016278_1_2519788_2518397 or NZ_CP016278_1_2683407_2682199 or NZ_CP016278_1_291452_293074 or NZ_CP016278_1_3121059_3119557 or NZ_CP016278_1_3744512_3746128 or NZ_CP016278_1_676449_678056 | -
rxn05341_c0: (3R)-3-Hydroxyoctanoyl-[acyl-carrier-protein]:NADP+ oxidoreductase | NADP + (R)-3-Hydroxyoctanoyl-[acyl-carrier protein] ⇌ H+ + NADPH + 3-oxooctanoyl-acp | cytosol | 2.3.1.86 | NZ_CP016278_1_131972_132709 or NZ_CP016278_1_2143657_2142218 or NZ_CP016278_1_2519788_2518397 or NZ_CP016278_1_291452_293074 or NZ_CP016278_1_3121059_3119557 or NZ_CP016278_1_3744512_3746128 or NZ_CP016278_1_676449_678056 | -
rxn05332_c0: (3R)-3-Hydroxypalmitoyl-[acyl-carrier-protein] hydro-lyase | R-3-hydroxypalmitoyl-acyl-carrierprotein- ⇌ H2O + (2E)-Hexadecenoyl-[acp] | cytosol | 2.3.1.86 | NZ_CP016278_1_1669303_1668869 or NZ_CP016278_1_2143657_2142218 or NZ_CP016278_1_2519788_2518397 or NZ_CP016278_1_2683943_2683434 or NZ_CP016278_1_291452_293074 or NZ_CP016278_1_3121059_3119557 or NZ_CP016278_1_3744512_3746128 or NZ_CP016278_1_676449_678056 | -
rxn05328_c0: Hexadecanoyl-[acyl-carrier protein]:malonyl-CoA C-acyltransferase(decarboxylating, oxoacyl- and enoyl-reducing) | H+ + NADH + (2E)-Hexadecenoyl-[acp] → NAD + hexadecanoyl-acp | cytosol | 2.3.1.86 | NZ_CP016278_1_2143657_2142218 or NZ_CP016278_1_2519788_2518397 or NZ_CP016278_1_291452_293074 or NZ_CP016278_1_3121059_3119557 or NZ_CP016278_1_3744512_3746128 or NZ_CP016278_1_676449_678056 or NZ_CP016278_1_863707_862931 | -
rxn08392_c0: trans hexadecenoyl-[acp] reductase | H+ + NADH + (2E)-Hexadecenoyl-[acp] → NAD + Palmitoyl-ACP | cytosol | 1.3.1.9 | NZ_CP016278_1_863707_862931 | -
rxn08001_c0: 3-oxoacyl-[acyl-carrier-protein] synthase (n-C18:0) | H+ + Malonyl-acyl-carrierprotein- + Palmitoyl-ACP → CO2 + ACP + 3-Oxooctadecanoyl-[acyl-carrier protein] | cytosol | 2.3.1.41 | NZ_CP016278_1_133138_134355 or NZ_CP016278_1_1539535_1540794 or NZ_CP016278_1_2683407_2682199 | -
rxn07992_c0: 3-oxoacyl-[acyl-carrier-protein] reductase (n-C18:0) | H+ + NADPH + 3-Oxooctadecanoyl-[acyl-carrier protein] ⇌ NADP + R-3-Hydroxyoctadecanoyl-acyl-carrierprotein- | cytosol | 1.1.1.100 | NZ_CP016278_1_131972_132709 | -
rxn07979_c0: 3-hydroxyacyl-[acyl-carrier-protein] dehydratase (n-C18:0) | R-3-Hydroxyoctadecanoyl-acyl-carrierprotein- → H2O + trans-octadec-2-enoyl-[acyl-carrier protein] | cytosol | 4.2.1.59, 4.2.1.58, 4.2.1.60, 4.2.1.61 | NZ_CP016278_1_1669303_1668869 or NZ_CP016278_1_2683943_2683434 | -
rxn05334_c0: (3R)-3-Hydroxybutanoyl-[acyl-carrier-protein] hydro-lyase | (R)-3-Hydroxyoctanoyl-[acyl-carrier protein] → H2O + (2E)-Octenoyl-[acp] | cytosol | 2.3.1.86 | NZ_CP016278_1_1669303_1668869 or NZ_CP016278_1_2143657_2142218 or NZ_CP016278_1_2519788_2518397 or NZ_CP016278_1_2683943_2683434 or NZ_CP016278_1_291452_293074 or NZ_CP016278_1_3121059_3119557 or NZ_CP016278_1_3744512_3746128 or NZ_CP016278_1_676449_678056 | -
rxn05325_c0: Octanoyl-[acyl-carrier protein]:malonyl-CoA C-acyltransferase(decarboxylating, oxoacyl- and enoyl-reducing) | H+ + NADH + (2E)-Octenoyl-[acp] → NAD + Octanoyl-ACP | cytosol | 2.3.1.86 | NZ_CP016278_1_2143657_2142218 or NZ_CP016278_1_2519788_2518397 or NZ_CP016278_1_291452_293074 or NZ_CP016278_1_3121059_3119557 or NZ_CP016278_1_3744512_3746128 or NZ_CP016278_1_676449_678056 or NZ_CP016278_1_863707_862931 | -
rxn05343_c0: Octanoyl-[acyl-carrier protein]:malonyl-[acyl-carrier-protein] C-acyltransferase (decarboxylating) | H+ + Octanoyl-ACP + Malonyl-acyl-carrierprotein- → CO2 + 3-oxodecanoyl-acp + ACP | cytosol | 2.3.1.180 | NZ_CP016278_1_129987_130961 or NZ_CP016278_1_133138_134355 or NZ_CP016278_1_1539535_1540794 or NZ_CP016278_1_2143657_2142218 or NZ_CP016278_1_2519788_2518397 or NZ_CP016278_1_2683407_2682199 or NZ_CP016278_1_291452_293074 or NZ_CP016278_1_3121059_3119557 or NZ_CP016278_1_3744512_3746128 or NZ_CP016278_1_676449_678056 | -
rxn05338_c0: (3R)-3-Hydroxydecanoyl-[acyl-carrier-protein]:NADP+ oxidoreductase | H+ + NADPH + 3-oxodecanoyl-acp → NADP + (R)-3-Hydroxydecanoyl-[acyl-carrier protein] | cytosol | 2.3.1.86 | NZ_CP016278_1_131972_132709 or NZ_CP016278_1_2143657_2142218 or NZ_CP016278_1_2519788_2518397 or NZ_CP016278_1_291452_293074 or NZ_CP016278_1_3121059_3119557 or NZ_CP016278_1_3744512_3746128 or NZ_CP016278_1_676449_678056 | -
rxn05333_c0: (3R)-3-Hydroxybutanoyl-[acyl-carrier-protein] hydro-lyase | (R)-3-Hydroxydecanoyl-[acyl-carrier protein] ⇌ H2O + (2E)-Decenoyl-[acp] | cytosol | 2.3.1.86 | NZ_CP016278_1_1669303_1668869 or NZ_CP016278_1_2143657_2142218 or NZ_CP016278_1_2519788_2518397 or NZ_CP016278_1_2683943_2683434 or NZ_CP016278_1_291452_293074 or NZ_CP016278_1_3121059_3119557 or NZ_CP016278_1_3744512_3746128 or NZ_CP016278_1_676449_678056 | -
rxn05327_c0: Decanoyl-[acyl-carrier protein]:malonyl-CoA C-acyltransferase(decarboxylating, oxoacyl- and enoyl-reducing) | H+ + NADH + (2E)-Decenoyl-[acp] → NAD + Decanoyl-ACP | cytosol | 2.3.1.86 | NZ_CP016278_1_2143657_2142218 or NZ_CP016278_1_2519788_2518397 or NZ_CP016278_1_291452_293074 or NZ_CP016278_1_3121059_3119557 or NZ_CP016278_1_3744512_3746128 or NZ_CP016278_1_676449_678056 or NZ_CP016278_1_863707_862931 | -
rxn05348_c0: Decanoyl-[acyl-carrier protein]:malonyl-[acyl-carrier-protein] C-acyltransferase (decarboxylating) | H+ + Decanoyl-ACP + Malonyl-acyl-carrierprotein- → CO2 + 3-oxododecanoyl-acp + ACP | cytosol | 2.3.1.180 | NZ_CP016278_1_129987_130961 or NZ_CP016278_1_133138_134355 or NZ_CP016278_1_1539535_1540794 or NZ_CP016278_1_2143657_2142218 or NZ_CP016278_1_2519788_2518397 or NZ_CP016278_1_2683407_2682199 or NZ_CP016278_1_291452_293074 or NZ_CP016278_1_3121059_3119557 or NZ_CP016278_1_3744512_3746128 or NZ_CP016278_1_676449_678056 | -
rxn05340_c0: (3R)-3-Hydroxydodecanoyl-[acyl-carrier-protein]:NADP+ oxidoreductase | NADP + D-3-Hydroxydodecanoyl-[acp] ⇌ H+ + NADPH + 3-oxododecanoyl-acp | cytosol | 2.3.1.86 | NZ_CP016278_1_131972_132709 or NZ_CP016278_1_2143657_2142218 or NZ_CP016278_1_2519788_2518397 or NZ_CP016278_1_291452_293074 or NZ_CP016278_1_3121059_3119557 or NZ_CP016278_1_3744512_3746128 or NZ_CP016278_1_676449_678056 | -
rxn05335_c0: (3R)-3-Hydroxypalmitoyl-[acyl-carrier-protein] hydro-lyase | HMA ⇌ H2O + (2E)-Tetradecenoyl-[acp] | cytosol | 2.3.1.86 | NZ_CP016278_1_1669303_1668869 or NZ_CP016278_1_2143657_2142218 or NZ_CP016278_1_2519788_2518397 or NZ_CP016278_1_2683943_2683434 or NZ_CP016278_1_291452_293074 or NZ_CP016278_1_3121059_3119557 or NZ_CP016278_1_3744512_3746128 or NZ_CP016278_1_676449_678056 | -
rxn05323_c0: Tetradecanoyl-[acyl-carrier protein]:malonyl-CoA C-acyltransferase(decarboxylating, oxoacyl- and enoyl-reducing) | H+ + NADH + (2E)-Tetradecenoyl-[acp] → NAD + Myristoyl-ACP | cytosol | 2.3.1.86 | NZ_CP016278_1_2143657_2142218 or NZ_CP016278_1_2519788_2518397 or NZ_CP016278_1_291452_293074 or NZ_CP016278_1_3121059_3119557 or NZ_CP016278_1_3744512_3746128 or NZ_CP016278_1_676449_678056 or NZ_CP016278_1_863707_862931 | -
rxn05344_c0: Tetradecanoyl-[acyl-carrier protein]:malonyl-[acyl-carrier-protein] C-acyltransferase (decarboxylating) | H+ + Myristoyl-ACP + Malonyl-acyl-carrierprotein- → CO2 + 3-oxohexadecanoyl-acp + ACP | cytosol | 2.3.1.180 | NZ_CP016278_1_129987_130961 or NZ_CP016278_1_133138_134355 or NZ_CP016278_1_1539535_1540794 or NZ_CP016278_1_2143657_2142218 or NZ_CP016278_1_2519788_2518397 or NZ_CP016278_1_2683407_2682199 or NZ_CP016278_1_291452_293074 or NZ_CP016278_1_3121059_3119557 or NZ_CP016278_1_3744512_3746128 or NZ_CP016278_1_676449_678056 | -
rxn05336_c0: (3R)-3-Hydroxypalmitoyl-[acyl-carrier-protein]:NADP+ oxidoreductase | NADP + R-3-hydroxypalmitoyl-acyl-carrierprotein- ⇌ H+ + NADPH + 3-oxohexadecanoyl-acp | cytosol | 2.3.1.86 | NZ_CP016278_1_131972_132709 or NZ_CP016278_1_2143657_2142218 or NZ_CP016278_1_2519788_2518397 or NZ_CP016278_1_291452_293074 or NZ_CP016278_1_3121059_3119557 or NZ_CP016278_1_3744512_3746128 or NZ_CP016278_1_676449_678056 | -
rxn05339_c0: (3R)-3-Hydroxybutanoyl-[acyl-carrier protein]:NADP+ oxidoreductase | NADP + (R)-3-Hydroxybutanoyl-[acyl-carrier protein] ⇌ H+ + NADPH + Acetoacetyl-ACP | cytosol | 2.3.1.86 | NZ_CP016278_1_131972_132709 or NZ_CP016278_1_2143657_2142218 or NZ_CP016278_1_2519788_2518397 or NZ_CP016278_1_291452_293074 or NZ_CP016278_1_3121059_3119557 or NZ_CP016278_1_3744512_3746128 or NZ_CP016278_1_676449_678056 | -
rxn05994_c0: acyl-[acyl-carrier-protein]:NAD+ oxidoreductase | H+ + NADH + trans-2,3-Dehydroacyl-[acyl-carrier protein] → NAD + Acyl-[acyl-carrier protein] | cytosol | 1.3.1.9 | NZ_CP016278_1_863707_862931 | -
rxn06698_c0: (3R)-3-Hydroxypalmitoyl-[acyl-carrier protein] hydro-lyase | R-3-hydroxypalmitoyl-acyl-carrierprotein- ⇌ H2O + 2-Hexadecenoyl-[acyl-carrier protein] | cytosol | 4.2.1.59, 4.2.1.58, 4.2.1.60, 4.2.1.61 | NZ_CP016278_1_1669303_1668869 or NZ_CP016278_1_2683943_2683434 | -
rxn07579_c0: rxn07579 | H+ + NADH + (2E)-Octadecenoyl-[acp] → NAD + Stearoyl-[acyl-carrier protein] | cytosol | 1.3.1.9 | NZ_CP016278_1_863707_862931 | -
rxn07997_c0: 3-oxoacyl-[acyl-carrier-protein] synthase (n-C12:1) | H+ + Malonyl-acyl-carrierprotein- + cis-dec-3-enoyl-[acyl-carrier protein] → CO2 + ACP + 3-oxo-cis-dodec-5-enoyl-[acyl-carrier protein] | cytosol | 2.3.1.41 | NZ_CP016278_1_133138_134355 or NZ_CP016278_1_1539535_1540794 or NZ_CP016278_1_2683407_2682199 | -
rxn07987_c0: 3-oxoacyl-[acyl-carrier-protein] reductase (n-C12:1) | H+ + NADPH + 3-oxo-cis-dodec-5-enoyl-[acyl-carrier protein] ⇌ NADP + (R)-3-hydroxy-cis-dodec-5-enoyl-[acyl-carrier protein] | cytosol | 1.1.1.100 | NZ_CP016278_1_131972_132709 | -
rxn07976_c0: 3-hydroxyacyl-[acyl-carrier-protein] dehydratase (n-C12:1) | (R)-3-hydroxy-cis-dodec-5-enoyl-[acyl-carrier protein] → H2O + trans-3-cis-5-dodecenoyl-[acyl-carrier protein] | cytosol | 4.2.1.59, 4.2.1.58, 4.2.1.60, 4.2.1.61 | NZ_CP016278_1_1669303_1668869 or NZ_CP016278_1_2683943_2683434 | -
rxn08386_c0: enoyl-[acyl-carrier-protein] reductase (NADH) (n-C12:1) | H+ + NADH + trans-3-cis-5-dodecenoyl-[acyl-carrier protein] ⇌ NAD + cis-dodec-5-enoyl-[acyl-carrier protein] | cytosol | 1.3.1.9 | NZ_CP016278_1_863707_862931 | -
rxn07998_c0: 3-oxoacyl-[acyl-carrier-protein] synthase (n-C14:1) | H+ + Malonyl-acyl-carrierprotein- + cis-dodec-5-enoyl-[acyl-carrier protein] → CO2 + ACP + 3-oxo-cis-myristol-7-eoyl-[acyl-carrier protein] | cytosol | 2.3.1.41 | NZ_CP016278_1_133138_134355 or NZ_CP016278_1_1539535_1540794 or NZ_CP016278_1_2683407_2682199 | -
rxn07989_c0: 3-oxoacyl-[acyl-carrier-protein] reductase (n-C14:1) | H+ + NADPH + 3-oxo-cis-myristol-7-eoyl-[acyl-carrier protein] ⇌ NADP + (R)-3-hydroxy-cis-myristol-7-eoyl-[acyl-carrier protein] | cytosol | 1.1.1.100 | NZ_CP016278_1_131972_132709 | -
rxn07977_c0: 3-hydroxyacyl-[acyl-carrier-protein] dehydratase (n-C14:1) | (R)-3-hydroxy-cis-myristol-7-eoyl-[acyl-carrier protein] → H2O + trans-3-cis-7-myristoleoyl-[acyl-carrier protein] | cytosol | 4.2.1.59, 4.2.1.58, 4.2.1.60, 4.2.1.61 | NZ_CP016278_1_1669303_1668869 or NZ_CP016278_1_2683943_2683434 | -
rxn08390_c0: enoyl-[acyl-carrier-protein] reductase (NADH) (n-C14:1) | H+ + NADH + trans-3-cis-7-myristoleoyl-[acyl-carrier protein] ⇌ NAD + Tetradecenoyl-ACP | cytosol | 1.3.1.9 | NZ_CP016278_1_863707_862931 | -
rxn08000_c0: 3-oxoacyl-[acyl-carrier-protein] synthase (n-C16:1) | H+ + Malonyl-acyl-carrierprotein- + Tetradecenoyl-ACP → CO2 + ACP + 3-oxo-cis-palm-9-eoyl-[acyl-carrier protein] | cytosol | 2.3.1.41 | NZ_CP016278_1_133138_134355 or NZ_CP016278_1_1539535_1540794 or NZ_CP016278_1_2683407_2682199 | -
rxn07991_c0: 3-oxoacyl-[acyl-carrier-protein] reductase (n-C16:1) | H+ + NADPH + 3-oxo-cis-palm-9-eoyl-[acyl-carrier protein] ⇌ NADP + (R)-3-hydroxy-cis-palm-9-eoyl-[acyl-carrier protein] | cytosol | 1.1.1.100 | NZ_CP016278_1_131972_132709 | -
rxn07978_c0: 3-hydroxyacyl-[acyl-carrier-protein] dehydratase (n-C16:1) | (R)-3-hydroxy-cis-palm-9-eoyl-[acyl-carrier protein] → H2O + trans-3-cis-9-palmitoleoyl-[acyl-carrier protein] | cytosol | 4.2.1.59, 4.2.1.58, 4.2.1.60, 4.2.1.61 | NZ_CP016278_1_1669303_1668869 or NZ_CP016278_1_2683943_2683434 | -
rxn08394_c0: enoyl-[acyl-carrier-protein] reductase (NADH) (n-C16:1) | H+ + NADH + trans-3-cis-9-palmitoleoyl-[acyl-carrier protein] ⇌ NAD + Hexadecenoyl-ACP | cytosol | 1.3.1.9 | NZ_CP016278_1_863707_862931 | -
rxn08002_c0: 3-oxoacyl-[acyl-carrier-protein] synthase (n-C18:1) | H+ + Malonyl-acyl-carrierprotein- + Hexadecenoyl-ACP → CO2 + ACP + 3-oxo-cis-vacc-11-enoyl-[acyl-carrier protein] | cytosol | 2.3.1.41 | NZ_CP016278_1_133138_134355 or NZ_CP016278_1_1539535_1540794 or NZ_CP016278_1_2683407_2682199 | -
rxn07993_c0: 3-oxoacyl-[acyl-carrier-protein] reductase (n-C18:1) | H+ + NADPH + 3-oxo-cis-vacc-11-enoyl-[acyl-carrier protein] ⇌ NADP + (R)-3-hydroxy-cis-vacc-11-enoyl-[acyl-carrier protein] | cytosol | 1.1.1.100 | NZ_CP016278_1_131972_132709 | -
rxn07980_c0: 3-hydroxyacyl-[acyl-carrier-protein] dehydratase (n-C18:1) | (R)-3-hydroxy-cis-vacc-11-enoyl-[acyl-carrier protein] → H2O + trans-3-cis-11-vacceoyl-[acyl-carrier protein] | cytosol | 4.2.1.59, 4.2.1.58, 4.2.1.60, 4.2.1.61 | NZ_CP016278_1_1669303_1668869 or NZ_CP016278_1_2683943_2683434 | -
rxn08398_c0: enoyl-[acyl-carrier-protein] reductase (NADH) (n-C18:1) | H+ + NADH + trans-3-cis-11-vacceoyl-[acyl-carrier protein] ⇌ NAD + Octadecenoyl-ACP | cytosol | 1.3.1.9 | NZ_CP016278_1_863707_862931 | -
rxn13667_c0: b-ketoacyl synthetase (Iso-C14:0) | 12 H+ + 8 NADPH + 4 Malonyl-acyl-carrierprotein- + Iso-C6:0 ACP → 4 H2O + 4 CO2 + 8 NADP + 4 ACP + Iso-C14:0 ACP | cytosol | 2.3.1.41 | NZ_CP016278_1_133138_134355 or NZ_CP016278_1_1539535_1540794 or NZ_CP016278_1_2683407_2682199 | -
rxn13668_c0: b-ketoacyl synthetase (Iso-C15:0) | 12 H+ + 8 NADPH + 4 Malonyl-acyl-carrierprotein- + Iso-C7:0 ACP → 4 H2O + 4 CO2 + 8 NADP + 4 ACP + iso-C15:0 ACP | cytosol | 2.3.1.41 | NZ_CP016278_1_133138_134355 or NZ_CP016278_1_1539535_1540794 or NZ_CP016278_1_2683407_2682199 | -
rxn13669_c0: b-ketoacyl synthetase (C15:0) | 15 H+ + 10 NADPH + 5 Malonyl-acyl-carrierprotein- + Fatty Acid (n-C5:0 ACP) → 5 H2O + 5 CO2 + 10 NADP + 5 ACP + pentadecanoyl-ACP (n-C15:0ACP) | cytosol | 2.3.1.41 | NZ_CP016278_1_133138_134355 or NZ_CP016278_1_1539535_1540794 or NZ_CP016278_1_2683407_2682199 | -
rxn13671_c0: b-ketoacyl synthetase (Iso-C16:0) | 15 H+ + 10 NADPH + 5 Malonyl-acyl-carrierprotein- + Iso-C6:0 ACP → 5 H2O + 5 CO2 + 10 NADP + 5 ACP + Iso-C16:0 ACP | cytosol | 2.3.1.41 | NZ_CP016278_1_133138_134355 or NZ_CP016278_1_1539535_1540794 or NZ_CP016278_1_2683407_2682199 | -
rxn13673_c0: b-ketoacyl synthetase (C17:0) | 18 H+ + 12 NADPH + 6 Malonyl-acyl-carrierprotein- + Fatty Acid (n-C5:0 ACP) → 6 H2O + 6 CO2 + 12 NADP + 6 ACP + heptadecanoyl-ACP (n-C17:0ACP) | cytosol | 2.3.1.41 | NZ_CP016278_1_133138_134355 or NZ_CP016278_1_1539535_1540794 or NZ_CP016278_1_2683407_2682199 | -
rxn27984_c0: MALONYL-ACPDECARBOX-RXN | H+ + Malonyl-acyl-carrierprotein- → CO2 + Acetyl-ACP | cytosol | 2.3.1.41 | NZ_CP016278_1_133138_134355 or NZ_CP016278_1_1539535_1540794 or NZ_CP016278_1_2683407_2682199 | -
rxn05347_c0: Acyl-[acyl-carrier-protein]:malonyl-[acyl-carrier-protein] C-acyltransferase (decarboxylating) | H+ + Malonyl-acyl-carrierprotein- + Acetyl-ACP → CO2 + Acetoacetyl-ACP + ACP | cytosol | 2.3.1.180 | NZ_CP016278_1_129987_130961 or NZ_CP016278_1_133138_134355 or NZ_CP016278_1_1539535_1540794 or NZ_CP016278_1_2143657_2142218 or NZ_CP016278_1_2519788_2518397 or NZ_CP016278_1_2683407_2682199 or NZ_CP016278_1_291452_293074 or NZ_CP016278_1_3121059_3119557 or NZ_CP016278_1_3744512_3746128 or NZ_CP016278_1_676449_678056 | -